# Phosphatidylcholine Biosynthesis PC(20:2(11Z,14Z)/18:1(9Z)) (SMP0014628, PW015499)

Organism: Homo sapiens
Category: Metabolic

## Reactions and transport
1. PS(20:2(11Z,14Z)/18:1(9Z)) => Carbon dioxide + PE(20:2(11Z,14Z)/18:1(9Z)); catalysed by Phosphatidylserine decarboxylase proenzyme (PISD)
2. PE(20:2(11Z,14Z)/18:1(9Z)) + S-Adenosylmethionine => S-Adenosylhomocysteine + PE-NMe(20:2(11Z,14Z)/18:1(9Z)); catalysed by Phosphatidylethanolamine N-methyltransferase (PEMT)
3. PE-NMe(20:2(11Z,14Z)/18:1(9Z)) + S-Adenosylmethionine => PE-NMe2(20:2(11Z,14Z)/18:1(9Z)) + S-Adenosylhomocysteine; catalysed by Phosphatidylethanolamine N-methyltransferase (PEMT); EC 2.1.1.71
4. PE-NMe2(20:2(11Z,14Z)/18:1(9Z)) + S-Adenosylmethionine => S-Adenosylhomocysteine + PC(20:2(11Z,14Z)/18:1(9Z)); catalysed by Phosphatidylethanolamine N-methyltransferase (PEMT); EC 2.1.1.71
5. Ethanolamine + Adenosine triphosphate => Adenosine diphosphate + Hydrogen Ion + O-Phosphoethanolamine; catalysed by Choline kinase alpha (CHKA); EC 2.7.1.82
6. Cytidine triphosphate + O-Phosphoethanolamine => CDP-Ethanolamine + Pyrophosphate; catalysed by Ethanolamine-phosphate cytidylyltransferase (PCYT2); EC 2.7.7.14
7. CDP-Ethanolamine + DG(20:2(11Z,14Z)/18:1(9Z)/0:0) => Cytidine monophosphate + PE(20:2(11Z,14Z)/18:1(9Z)); catalysed by Choline/ethanolaminephosphotransferase 1 (CEPT1)
8. Choline + Adenosine triphosphate => Adenosine diphosphate + Phosphorylcholine; catalysed by Choline kinase alpha (CHKA)
9. Cytidine triphosphate + Phosphorylcholine => CDP-Choline + Pyrophosphate; catalysed by Choline-phosphate cytidylyltransferase A (PCYT1A); EC 2.7.7.15
10. DG(20:2(11Z,14Z)/18:1(9Z)/0:0) + CDP-Choline => Cytidine monophosphate + Hydrogen Ion + PC(20:2(11Z,14Z)/18:1(9Z)); catalysed by Choline/ethanolaminephosphotransferase 1 (CEPT1)

## Proteins
Phosphatidylethanolamine N-methyltransferase (PEMT, Q9UBM1); Phosphatidylserine decarboxylase proenzyme (PISD, Q9UG56); Ethanolamine-phosphate cytidylyltransferase (PCYT2, Q99447); Choline/ethanolaminephosphotransferase 1 (CEPT1, Q9Y6K0); Choline kinase alpha (CHKA, P35790); Choline-phosphate cytidylyltransferase A (PCYT1A, P49585)

## Metabolites
Adenosine diphosphate; Adenosine triphosphate; CDP-Choline; CDP-Ethanolamine; Carbon dioxide; Choline; Cytidine monophosphate; Cytidine triphosphate; DG(20:2(11Z,14Z)/18:1(9Z)/0:0); Ethanolamine; Hydrogen Ion; O-Phosphoethanolamine; PC(20:2(11Z,14Z)/18:1(9Z)); PE(20:2(11Z,14Z)/18:1(9Z)); PE-NMe(20:2(11Z,14Z)/18:1(9Z)); PE-NMe2(20:2(11Z,14Z)/18:1(9Z)); PS(20:2(11Z,14Z)/18:1(9Z)); Phosphorylcholine; Pyrophosphate; S-Adenosylhomocysteine; S-Adenosylmethionine

## Description
Phosphatidylcholines (PC) are a class of phospholipids that incorporate a phosphocholine headgroup into a diacylglycerol backbone. They are the most abundant phospholipid in eukaryotic cell membranes and has both structural and signalling roles. In eukaryotes, there exist two phosphatidylcholine biosynthesis pathways: the Kennedy pathway and the methylation pathway. The Kennedy pathway begins with the direct phosphorylation of free choline into phosphocholine followed by conversion into CDP-choline and subsequently phosphatidylcholine. It is the major synthesis route in animals. The methylation pathway involves the 3 successive methylations of phosphatidylethanolamine to form phosphatidylcholine. The first reaction of the Kennedy pathway involves the cytosol-localized enzyme choline/ethanolamine kinase catalyzing the conversion of choline into phosphocholine. Second, choline-phosphate cytidylyltransferase, localized to the endoplasmic reticulum membrane, catalyzes the conversion of phosphocholine to CDP-choline. Last, choline/ethanolaminephosphotransferase catalyzes phosphatidylcholine biosynthesis from CDP-choline. It requires either magnesium or manganese ions as cofactors. A parallel Kennedy pathway forms phosphatidylethanolamine from ethanolamine - the only difference being a different enzyme, ethanolamine-phosphate cytidylyltransferase, catalyzing the second step. Phosphatidylethanolamine is also synthesized from phosphatidylserine in the mitochondrial membrane by phosphatidylserine decarboxylase. Phosphatidylethanolamine funnels into the methylation pathway in which phosphatidylethanolamine N-methyltransferase (PEMT) then catalyzes three sequential N-methylation steps to convert phosphatidylethanolamine to phosphatidylcholine. PEMT uses S-adenosyl-L-methionine as a methyl donor.

## References
PMID 19915674, PMID 22791820, PMID 10893425, PMID 24387990, PMID 24387991, PMID 7918629, PMID 9083101, PMID 14702039